Cardiolipin Biosynthesis CL(20:0/20:0/20:3(5Z,8Z,11Z)/20:4(5Z,8Z,11Z,14Z)) (SMP0086607, PW087626)

Organism: Caenorhabditis elegans
Category: Metabolite Pathway / Metabolic

Description:
Cardiolipin (CL) is an important component of the inner mitochondrial membrane where it constitutes about 20% of the total lipid composition. It is essential for the optimal function of numerous enzymes that are involved in mitochondrial energy metabolism (Wikipedia). Cardiolipin biosynthesis occurs mainly in the mitochondria, but there also exists an alternative synthesis route for CDP-diacylglycerol that takes place in the endoplasmic reticulum. This second route may supplement this pathway. All membrane-localized enzymes are coloured dark green in the image. First, dihydroxyacetone phosphate (or glycerone phosphate) from glycolysis is used by the cytosolic enzyme glycerol-3-phosphate dehydrogenase [NAD(+)] to synthesize sn-glycerol 3-phosphate. Second, the mitochondrial outer membrane enzyme glycerol-3-phosphate acyltransferase esterifies an acyl-group to the sn-1 position of sn-glycerol 3-phosphate to form 1-acyl-sn-glycerol 3-phosphate (lysophosphatidic acid or LPA). Third, the enzyme 1-acyl-sn-glycerol-3-phosphate acyltransferase converts LPA into phosphatidic acid (PA or 1,2-diacyl-sn-glycerol 3-phosphate) by esterifying an acyl-group to the sn-2 position of the glycerol backbone. PA is then transferred to the inner mitochondrial membrane to continue cardiolipin synthesis. Fourth, magnesium-dependent phosphatidate cytidylyltransferase catalyzes the conversion of PA into CDP-diacylglycerol. Fifth, CDP-diacylglycerol--glycerol-3-phosphate 3-phosphatidyltransferase synthesizes phosphatidylglycerophosphate (PGP). Sixth, phosphatidylglycerophosphatase and protein-tyrosine phosphatase dephosphorylates PGP to form phosphatidylglycerol (PG). Last, cardiolipin synthase catalyzes the synthesis of cardiolipin by transferring a phosphatidyl group from a second CDP-diacylglycerol to PG.

Reactions and transport:
1. NADH + Dihydroxyacetone phosphate + Hydrogen Ion => NAD + Glycerol 3-phosphate; enzyme: Glycerol-3-phosphate dehydrogenase [NAD(+)], cytoplasmic (gpdh-2)
2. Eicosanoyl-CoA + Glycerol 3-phosphate => Coenzyme A + LPA(20:0/0:0); enzyme: Probable glycerol-3-phosphate acyltransferase, mitochondrial (acl-6)
3. Eicosanoyl-CoA + LPA(20:0/0:0) => Coenzyme A + PA(20:0/20:0); enzyme: Putative 1-acyl-sn-glycerol-3-phosphate acyltransferase acl-1 (acl-1)
4. Transport: PA(20:0/20:0) [Mitochondrial Outer Membrane] => PA(20:0/20:0) [Mitochondrial Inner Membrane]
5. Cytidine triphosphate + PA(20:0/20:0) => CDP-DG(20:0/20:0) + Pyrophosphate; enzyme: Phosphatidate cytidylyltransferase (cdgs-1); EC 2.7.7.41
6. CDP-DG(20:0/20:0) + Glycerol 3-phosphate => Cytidine monophosphate + PGP(20:0/20:0); enzyme: CDP-diacylglycerol--glycerol-3-phosphate 3-phosphatidyltransferase (pgs-1); EC 2.7.8.5
7. Water + PGP(20:0/20:0) => PG(20:0/20:0) + Phosphate; enzyme: Uncharacterized protein (F13D11.3)
8. CDP-DG(20:3(5Z,8Z,11Z)/20:4(5Z,8Z,11Z,14Z)) + PG(20:0/20:0) => Cytidine monophosphate + CL(20:0/20:0/20:3(5Z,8Z,11Z)/20:4(5Z,8Z,11Z,14Z)); enzyme: Probable cardiolipin synthase (CMP-forming) (crls-1)

Linked pathways:
Glycolysis via Dihydroxyacetone phosphate

Proteins:
Probable glycerol-3-phosphate dehydrogenase 2 (gpdh-2, P34517); Probable cardiolipin synthase (CMP-forming) (crls-1, O01916); Uncharacterized protein (F13D11.3, Q19388); CDP-diacylglycerol--glycerol-3-phosphate 3-phosphatidyltransferase (pgs-1, Q9BL79); Phosphatidate cytidylyltransferase (cdgs-1, P53439); Putative 1-acyl-sn-glycerol-3-phosphate acyltransferase acl-1 (acl-1, Q93841); Probable glycerol-3-phosphate acyltransferase, mitochondrial (acl-6, Q22949)

Metabolites:
CDP-DG(20:0/20:0); CDP-DG(20:3(5Z,8Z,11Z)/20:4(5Z,8Z,11Z,14Z)); CL(20:0/20:0/20:3(5Z,8Z,11Z)/20:4(5Z,8Z,11Z,14Z)); Coenzyme A; Cytidine monophosphate; Cytidine triphosphate; Dihydroxyacetone phosphate; Eicosanoyl-CoA; Glycerol 3-phosphate; Hydrogen Ion; LPA(20:0/0:0); NAD; NADH; PA(20:0/20:0); PG(20:0/20:0); PGP(20:0/20:0); Phosphate; Pyrophosphate; Water

References:
PMID 22409430, PMID 28978773, PMID 26121959, PMID 7906398, PMID 9851916, PMID 24449268